Cofactor and Prosthetic Group Biosynthesis in Bacillus subtilis subsp. subtilis str. 168
Subsystem of NaH2_transposed_filled_constrained (YahyaFarooqi/AntiGEM), a genome-scale metabolic model of Bacillus subtilis subsp. subtilis str. 168. It holds 24 reactions and 24 genes.
The model file names no subsystems; reactions are grouped by the subsystem or pathway that their identifiers have in BiGG, VMH, KEGG or MetaCyc, so a group may be only a fragment of its pathway.

1. 4-amino-4-deoxychorismate synthase (ADCS), EC 2.6.1.85
   Chorismate + L-Glutamine → 4-amino-4-deoxychorismate + L-Glutamate  (cytosol)
   Genes: pabB and pabA
   Rhea 11672, 11675; KEGG R01716; MetaNetX MNXR95440

2. 4-aminobenzoate synthase (ADCL), EC 4.1.3.38
   4-amino-4-deoxychorismate → 4-Aminobenzoate + H+ + Pyruvate  (cytosol)
   Genes: pabC
   Rhea 16201, 16203; KEGG R05553; MetaNetX MNXR95436

3. 1-deoxy-D-xylulose 5-phosphate synthase (DXPS), EC 2.2.1.7
   Glyceraldehyde 3-phosphate + H+ + Pyruvate → CO2 + 1-deoxy-D-xylulose 5-phosphate  (cytosol)
   Genes: dxs
   Rhea 12605, 12607; KEGG R05636; MetaNetX MNXR97831

4. 1-deoxy-D-xylulose reductoisomerase (DXPRIi), EC 1.1.1.267
   1-deoxy-D-xylulose 5-phosphate + H+ + NADPH → 2-C-methyl-D-erythritol 4-phosphate + NADP+  (cytosol)
   Genes: dxr
   Rhea 13720, 13717; KEGG R05688; MetaNetX MNXR97830

5. 2-C-methyl-D-erythritol 4-phosphate cytidylyltransferase (MEPCT), EC 2.7.7.60
   2-C-methyl-D-erythritol 4-phosphate + CTP + H+ → 4-(cytidine 5'-diphospho)-2-C-methyl-D-erythritol + Diphosphate  (cytosol)
   Genes: ispD
   Rhea 13430, 13429; KEGG R05633; MetaNetX MNXR96807

6. 4-(cytidine 5'-diphospho)-2-C-methyl-D-erythritol kinase (CDPMEK), EC 2.7.1.148
   4-(cytidine 5'-diphospho)-2-C-methyl-D-erythritol + ATP → 2-phospho-4-(cytidine 5'-diphospho)-2-C-methyl-D-erythritol + ADP + H+  (cytosol)
   Genes: ispE
   Rhea 18437, 18440; KEGG R05634; MetaNetX MNXR96558

7. 2-C-methyl-D-erythritol 2,4-cyclodiphosphate synthase (MECDPS), EC 4.6.1.12
   2-phospho-4-(cytidine 5'-diphospho)-2-C-methyl-D-erythritol → 2-C-methyl-D-erythritol 2,4-cyclodiphosphate + CMP  (cytosol)
   Genes: ispF
   Rhea 23864, 23867; KEGG R05637; MetaNetX MNXR101424

8. 2C-methyl-D-erythritol 2,4 cyclodiphosphate dehydratase (MECDPDH2)
   2-C-methyl-D-erythritol 2,4-cyclodiphosphate + NADH → 1-hydroxy-2-methyl-2-(E)-butenyl 4-diphosphate + H2O + NAD+  (cytosol)
   Genes: ispG
   MetaNetX MNXR101448

9. 1-hydroxy-2-methyl-2-(E)-butenyl 4-diphosphate reductase (dmpp) (DMPPS), EC 1.17.1.2
   1-hydroxy-2-methyl-2-(E)-butenyl 4-diphosphate + H+ + NADH → Dimethylallyl diphosphate + H2O + NAD+  (cytosol)
   Genes: ispH
   MetaNetX MNXR97524

10. Dimethylallyltranstransferase (DMATT), EC 2.5.1.1
   Dimethylallyl diphosphate + Isopentenyl diphosphate → Geranyl diphosphate + Diphosphate  (cytosol)
   Genes: ispA
   Rhea 22410, 22409; KEGG R01658; MetaNetX MNXR97512

11. Geranyltranstransferase (GRTT), EC 2.5.1.10
   Geranyl diphosphate + Isopentenyl diphosphate → Farnesyl diphosphate + Diphosphate  (cytosol)
   Genes: ispA
   Rhea 19361, 19364; KEGG R02003; MetaNetX MNXR99634

12. 1-hydroxy-2-methyl-2-(E)-butenyl 4-diphosphate reductase (ipdp) (IPDPS), EC 1.17.1.2
   1-hydroxy-2-methyl-2-(E)-butenyl 4-diphosphate + H+ + NADH → H2O + Isopentenyl diphosphate + NAD+  (cytosol)
   Genes: ispH
   MetaNetX MNXR100874

13. Dihydrofolate synthase (DHFS), EC 6.3.2.12, 6.3.2.17
   ATP + Dihydropteroate + L-Glutamate → ADP + 7,8-Dihydrofolate + H+ + Phosphate  (cytosol)
   Genes: folC
   Rhea 23585, 23587; KEGG R02237; MetaNetX MNXR140043

14. Dihydrofolate reductase (DHFR), EC 1.5.1.3
   7,8-Dihydrofolate + H+ + NADPH → NADP+ + 5,6,7,8-Tetrahydrofolate  (cytosol)
   Genes: dfrA
   Rhea 15010, 15009; KEGG R00939; MetaNetX MNXR97401

15. L-aspartate oxidase (ASPO6), EC 1.4.3.16
   L-Aspartate + O2 → Hydrogen peroxide + H+ + Iminoaspartate  (cytosol)
   Genes: nadB
   Rhea 25879, 25878; KEGG R00481; MetaNetX MNXR96094

16. Quinolinate synthase (QULNS), EC 2.5.1.72
   Dihydroxyacetone phosphate + Iminoaspartate → 2 H2O + Phosphate + Quinolinate  (cytosol)
   Genes: nadA
   Rhea 25889, 25891; KEGG R04292; MetaNetX MNXR103400

17. Nicotinate-nucleotide diphosphorylase (carboxylating) (NNDPR), EC 2.4.2.19
   2 H+ + 5-Phospho-alpha-D-ribose 1-diphosphate + Quinolinate → CO2 + Nicotinate D-ribonucleotide + Diphosphate  (cytosol)
   Genes: nadC
   Rhea 12735, 12733; KEGG R03348; MetaNetX MNXR101980

18. GTP cyclohydrolase I (GTPCI), EC 3.5.4.16
   GTP + H2O → 2-Amino-4-hydroxy-6-(erythro-1,2,3-trihydroxypropyl)dihydropteridine triphosphate + Formate + H+  (cytosol)
   Genes: folEA
   Rhea 17476, 17473; KEGG R00424; MetaNetX MNXR100453

19. NAD kinase (NADK), EC 2.7.1.23
   ATP + NAD+ → ADP + H+ + NADP+  (cytosol)
   Genes: ppnKA
   Rhea 18631, 18632; KEGG R00104; MetaNetX MNXR101882

20. NAD synthase (nh3) (NADS1), EC 6.3.5.1, 6.3.1.5
   ATP + Deamino-NAD+ + Ammonium → AMP + H+ + NAD+ + Diphosphate  (cytosol)
   Genes: nadE
   Rhea 21188, 21190; KEGG R00189; MetaNetX MNXR101897

21. O-succinylbenzoate-CoA synthase (SUCBZS), EC 4.2.1.113
   2-Succinyl-6-hydroxy-2,4-cyclohexadiene-1-carboxylate → H2O + O-Succinylbenzoate  (cytosol)
   Genes: menC
   Rhea 10196, 10199; KEGG R04031; MetaNetX MNXR108605

22. O-succinylbenzoate-CoA ligase (SUCBZL), EC 6.2.1.26
   ATP + CoA + O-Succinylbenzoate → AMP + Diphosphate + O-Succinylbenzoyl-CoA  (cytosol)
   Genes: menE
   Rhea 17012, 17011; KEGG R04030; MetaNetX MNXR104612

23. Naphthoate synthase (NPHS), EC 4.1.3.36
   O-Succinylbenzoyl-CoA → CoA + 1,4-Dihydroxy-2-naphthoate  (cytosol)
   Genes: menB
   Rhea 15526, 15528; KEGG R04150; MetaNetX MNXR102012

24. Isochorismate synthase (ICHORS), EC 5.4.4.2
   Chorismate → Isochorismate  (cytosol)
   Genes: menF or dhbC
   Rhea 18986, 18985; KEGG R01717; MetaNetX MNXR100784

Genes: pabC, pabB, pabA, nadB, ispE, dfrA, folC, ispA, ispH, folEA, dxr, dxs, ispF, ppnKA, nadE, ispG, ispD, nadC, menB, nadA, menE, menC, menF, dhbC